One subsystem of Model Exported from COBRA Toolbox (emilpaulitz/PCM), a genome-scale metabolic model of an organism or community that the file does not name: 4 reactions and 6 genes.

1. RuBisCO, EC 4.1.1.39
   O2, oxygen + Ribulose 1,5-bisphosphate + 3 rubisco carboxylation/oxygenation constraint -> 2 H+, proton + 3-Phosphoglycerate + 2-Phosphoglycolate  (chloroplast)
   Genes: (ATJea_1G59840 and AtCg00490) or (ATJea_5G38140 and AtCg00490) or (ATJea_5G38150 and AtCg00490)
   Rhea 36631, 36632; KEGG R03140; MetaNetX MNXR191183

2. 2-phosphoglycolate phosphohydrolase, EC 3.1.3.18
   H2O, water + 2-Phosphoglycolate -> Orthophosphate + Glycolate  (chloroplast)
   Genes: ATJea_5G36690
   Rhea 14369, 14370; KEGG R01334; MetaNetX MNXR102543

3. D-glycerate:NAD+ 2-oxidoreductase, EC 1.1.1.26, 1.1.1.29, 1.1.1.81
   NADH + Hydroxypyruvate -> NAD+ + Glycerate  (chloroplast)
   Rhea 17905, 17906; KEGG R01388; MetaNetX MNXR100325
   Note: Imported from aragem model, gpr from Uniprot

4. GCEA kinase, EC 2.7.1.31
   Adenosine 5-triphosphate + Glycerate -> Adenosine 5-diphosphate + H+, proton + 3-Phosphoglycerate  (chloroplast)
   Genes: ATJea_1G72500
   Rhea 23516, 23517; KEGG R01514; MetaNetX MNXR100328

Subsystem: MetaCyc:photorespiration III